The Consensus Genome-Scale Metabolic Model of Yeast (rpazuki/Organisms-Of-Interest): Lysine biosynthesis
Organism: an organism or community that the file does not name
15 reactions and 12 genes.

1. aspartate kinase, EC 2.7.2.4
   ATP + L-aspartate → 4-phospho-L-aspartate + ADP  (cytoplasm)
   Genes: YER052C
   Evidence: PMID 9315655
   KEGG R00480; MetaNetX MNXR96085

2. aspartate-semialdehyde dehydrogenase, EC 1.2.1.11
   4-phospho-L-aspartate + H+ + NADPH → L-aspartate 4-semialdehyde + NADP(+) + phosphate  (cytoplasm)
   Genes: YDR158W
   Evidence: PMID 2570346
   KEGG R02291; MetaNetX MNXR96039

3. homoserine dehydrogenase (NADH), EC 1.1.1.3
   H+ + L-aspartate 4-semialdehyde + NADH → L-homoserine + NAD  (cytoplasm)
   Genes: YJR139C
   Evidence: PMID 8500624, 11341914
   KEGG R01775; MetaNetX MNXR100734

4. homoserine dehydrogenase (NADP), EC 1.1.1.3
   H+ + L-aspartate 4-semialdehyde + NADPH → L-homoserine + NADP(+)  (cytoplasm)
   Genes: YJR139C
   Evidence: PMID 8500624
   KEGG R01775; MetaNetX MNXR100734

5. homocitrate synthase, EC 2.3.3.14
   2-oxoglutarate + acetyl-CoA + H2O → CoA + H+ + homocitrate  (nucleus)
   Genes: YDL131W
   KEGG R00271; MetaNetX MNXR106445

6. homocitrate synthase, EC 2.3.3.14
   2-oxoglutarate + acetyl-CoA + H2O → CoA + H+ + homocitrate  (mitochondrion)
   Genes: YDL131W
   MetaNetX MNXR106445

7. 2-methylcitrate dehydratase, EC 4.2.1.36
   homocitrate ⇌ but-1-ene-1,2,4-tricarboxylic acid + H2O  (mitochondrion)
   Genes: YDR234W or YDR234W
   Evidence: PMID 5908136
   KEGG R03444; MetaNetX MNXR108174

8. homoacontinate hydratase, EC 4.2.1.36
   but-1-ene-1,2,4-tricarboxylic acid + H2O ⇌ homoisocitrate  (mitochondrion)
   Genes: YJL200C or YJL200C or YDR234W or YJL200C or YDR234W
   Evidence: PMID 2507177
   KEGG R04371; MetaNetX MNXR100552

9. homoisocitrate dehydrogenase, EC 1.1.1.87
   homoisocitrate + NAD → 2-oxoadipic acid + CO2 + H+ + NADH  (mitochondrion)
   Genes: YIL094C
   Evidence: PMID 10714900
   MetaNetX MNXR107239

10. 2-aminoadipate transaminase, EC 2.6.1.39, 2.6.1.57, 2.6.1.7
   2-oxoadipic acid + L-glutamate ⇌ 2-oxoglutarate + L-2-aminoadipate  (cytoplasm)
   Genes: YER152C or YGL202W or YJL060W
   Evidence: PMID 10714900, 19342587
   KEGG R01939; MetaNetX MNXR95160

11. phenylalanine transaminase, EC 2.6.1.39, 2.6.1.57
   2-oxoglutarate + L-phenylalanine ⇌ keto-phenylpyruvate + L-glutamate  (cytoplasm)
   Genes: YGL202W
   Evidence: PMID 9491082, 9491083
   KEGG R00694; MetaNetX MNXR102631

12. saccharopine dehydrogenase (NADP, L-glutamate forming), EC 1.5.1.10
   H+ + L-allysine + L-glutamate + NADPH → H2O + L-saccharopine + NADP(+)  (cytoplasm)
   Genes: YNR050C
   Evidence: PMID 3123231
   KEGG R02315; MetaNetX MNXR104236

13. saccharopine dehydrogenase (NAD, L-lysine forming), EC 1.5.1.7
   H2O + L-saccharopine + NAD → 2-oxoglutarate + H+ + L-lysine + NADH  (cytoplasm)
   Genes: YIR034C
   Evidence: PMID 3928261
   KEGG R00715; MetaNetX MNXR104237

14. tryptophan transaminase, EC 2.6.1.39, 2.6.1.57
   2-oxoglutarate + L-tryptophan → indole-3-pyruvate + L-glutamate  (cytoplasm)
   Genes: YGL202W
   Evidence: PMID 9491082, 9491083
   KEGG R00684; MetaNetX MNXR104947

15. tyrosine transaminase, EC 2.6.1.39, 2.6.1.57
   3-(4-hydroxyphenyl)pyruvate + L-glutamate ⇌ 2-oxoglutarate + L-tyrosine  (cytoplasm)
   Genes: YGL202W
   Evidence: PMID 9491082, 9491083
   KEGG R00734; MetaNetX MNXR105000

Genes: YER152C, YGL202W, YJL060W, YDR234W, YER052C, YDR158W, YJL200C, YDL131W, YIL094C, YJR139C, YIR034C, YNR050C